A KEGG organism pathway
Organism: Bacillus velezensis UCMB5033 (Prokaryotes > Bacteria > Bacilli > Bacillus)
The steps and any description are KEGG's general ones. This genome's genes are matched to them by orthology.

Reactions:
4-Methylcatechol => 2-Hydroxy-5-methyl-cis,cis-muconic semialdehyde. 4-Methylcatechol + Oxygen <=> 2-Hydroxy-5-methyl-cis,cis-muconic semialdehyde (R05295, EC 1.13.11.2). Catalysed by catechol 2,3-dioxygenase: catE (RBAU_0817).
2-Hydroxy-5-methyl-cis,cis-muconate <=> 2-Oxo-5-methyl-cis-muconate (R05389, EC 5.3.2.6). Catalysed by 4-oxalocrotonate tautomerase: ywhB (RBAU_3604).
2,3-Dihydroxytoluene => 2-Hydroxy-6-keto-2,4-heptadienoate. 2,3-Dihydroxytoluene + Oxygen <=> 2-Hydroxy-6-keto-2,4-heptadienoate (R04089, EC 1.13.11.2). Catalysed by catechol 2,3-dioxygenase: catE.

Name of this pathway: Xylene degradation - Bacillus velezensis UCMB5033
KEGG pathway bama00622
Class: Metabolism > Xenobiotics biodegradation and metabolism
